One subsystem of 1348662.3 (emmamglass/PATHGENN), a genome-scale metabolic model of Corynebacterium argentoratense DSM 44202: 3 reactions and 4 genes.
The model file names no subsystems; reactions are grouped by the subsystem or pathway that their identifiers have in BiGG, VMH, KEGG or MetaCyc, so a group may be only a fragment of its pathway.
The model names genes by KEGG entries, such as caz:CARG_08880. These are probably homologs, not this organism's own genes.

- Phosphate + Acetyl-CoA ⇌ Acetylphosphate + CoA in the cytosol. Acetyl-Coa:Phosphate Acetyltransferase (EC 2.3.1.8), encoded by caz:CARG_08880.
- ATP + Acetate ⇌ ADP + Acetylphosphate in the cytosol. Acetate Kinase (Ec:2.7.2.1) (EC 2.7.2.15), encoded by achr:C2U31_11105 or caz:CARG_08875.
- Taurine + (5-L-Glutamyl)-peptide ⇌ 5-Glutamyl-taurine + Peptide in the cytosol. (5-L-Glutamyl)-Peptide:Taurine 5-Glutamyltransferase (EC 2.3.2.2), encoded by caz:CARG_01210.

Subsystem: Taurine and hypotaurine metabolism